Pentose phosphate pathway in Lachnospiraceae bacterium 10-1
Subsystem of 1235800.0 (lanl/friendlyNets), a genome-scale metabolic model of Lachnospiraceae bacterium 10-1. It holds 10 reactions and 15 genes.
The model file names no subsystems; reactions are grouped by the subsystem or pathway that their identifiers have in BiGG, VMH, KEGG or MetaCyc, so a group may be only a fragment of its pathway.

- D-Ribose + ATP -> ADP + H+ + ribose-5-phosphate in the cytosol. ATP:D-ribose 5-phosphotransferase (EC 2.7.1.15), encoded by EOS77064.1.
- ribose-5-phosphate <-> D-Ribulose5-phosphate in the cytosol. D-ribose-5-phosphate aldose-ketose-isomerase (EC 5.3.1.6), encoded by EOS75439.1.
- D-Ribulose5-phosphate <-> D-Xylulose5-phosphate in the cytosol. D-Ribulose-5-phosphate 3-epimerase (EC 5.1.3.1), encoded by EOS73568.1 or EOS75967.1.
- Sedoheptulose7-phosphate + Glyceraldehyde3-phosphate <-> ribose-5-phosphate + D-Xylulose5-phosphate in the cytosol. Sedoheptulose-7-phosphate:D-glyceraldehyde-3-phosphate glycolaldehyde transferase (EC 2.2.1.1), encoded by EOS77946.1 or EOS77055.1 or EOS73569.1 or EOS73570.1 or EOS77947.1 or EOS77056.1.
- ATP + ribose-5-phosphate <-> AMP + H+ + PRPP in the cytosol. ATP:D-ribose-5-phosphate diphosphotransferase (EC 2.7.6.1), encoded by EOS74356.1 or EOS75162.1.
- Ribose 1-phosphate <-> ribose-5-phosphate in the cytosol. D-Ribose 1,5-phosphomutase (EC 5.4.2.2, 5.4.2.7), encoded by EOS78213.1.
- 6-phospho-D-glucono-1-5-lactone + H2O -> 6-Phospho-D-gluconate + H+ in the cytosol. 6-Phospho-D-glucono-1,5-lactone lactonohydrolase (EC 3.1.1.31), encoded by EOS78498.1.
- deoxyribose-1-phosphate <-> deoxyribose-5-phosphate in the cytosol. 2-Deoxy-D-ribose 1-phosphate 1,5-phosphomutase (EC 5.4.2.7), encoded by EOS78213.1.
- deoxyribose-5-phosphate <-> Acetaldehyde + Glyceraldehyde3-phosphate in the cytosol. 2-deoxy-D-ribose-5-phosphate acetaldehyde-lyase (D-glyceraldehyde-3-phosphate-forming) (EC 4.1.2.4), encoded by EOS78619.1.
- ADP + H+ + deoxyribose-5-phosphate <-> ATP + Thyminose in the cytosol. Deoxyribokinase (EC 2.7.1.15), encoded by EOS77064.1.

Genes: EOS75439.1, EOS77064.1, EOS73568.1, EOS75967.1, EOS78498.1, EOS78213.1, EOS78619.1, EOS74356.1, EOS75162.1, EOS77946.1, EOS77055.1, EOS73569.1, EOS73570.1, EOS77947.1, EOS77056.1